Cofactor and Prosthetic Group Metabolism in an organism or community that the file does not name
Subsystem of 796_or_mb1_mdr_rdr_dp_mb2_lib_bz_fix (JorgeAEP/JorgeEspejel_MasterThesis), a genome-scale metabolic model of an organism or community that the file does not name. It holds 8 reactions and 11 genes.
The model file names no subsystems; reactions are grouped by the subsystem or pathway that their identifiers have in BiGG, VMH, KEGG or MetaCyc, so a group may be only a fragment of its pathway.

reaction | equation | compartment | EC | gene rule | PMID
HPPK2_1: 6-hydroxymethyl-dihydropterin pyrophosphokinase | 6-hydroxymethyl dihydropterin + ATP => 6-hydroxymethyl-dihydropterin pyrophosphate + AMP + H+ | cytosol | - | - | -
RBFSa_1: Riboflavin synthase | 4-(1-D-Ribitylamino)-5-aminouracil + 3,4-dihydroxy-2-butanone 4-phosphate => 6,7-Dimethyl-8-(1-D-ribityl)lumazine + 2 H2O + Phosphate | cytosol | - | CPMLCC_00701 | -
SMIA1: Staphyloferrin A Mediated Iron Acquisition | Iron (Fe3+) + Staphyloferrin A <=> Iron bound extracellular staphyloferrin A | extracellular space | - | CPMLCC_01211 | -
SMIB1: Staphyloferrin B Mediated Iron Acquisition | Iron (Fe3+) + Staphyloferrin B <=> Iron bound extracellular staphyloferrin B | extracellular space | - | CPMLCC_01211 | -
THIORDXi: Hydrogen peroxide reductase (thioredoxin) | Hydrogen peroxide + Reduced thioredoxin => 2 H2O + Oxidized thioredoxin | cytosol | 1.11.1.15, 1.11.1.16 | CPMLCC_00068 or CPMLCC_01915 or CPMLCC_03701 or (CPMLCC_00068 and CPMLCC_00890) or (CPMLCC_00068 and CPMLCC_01279) or (CPMLCC_00068 and CPMLCC_02812) or (CPMLCC_00890 and CPMLCC_03701) or (CPMLCC_01279 and CPMLCC_03309) or (CPMLCC_01279 and CPMLCC_03701) or (CPMLCC_02812 and CPMLCC_03701) | -
GCCa_1: Glycine-cleavage complex | GcvH N6-(lipoyl)lysine + Glycine + H+ => CO2 + S-Aminomethyldihydrolipoylprotein (gcvH) | cytosol | - | CPMLCC_03919 and CPMLCC_03921 | -
GCCb_1: Glycine cleavage complex | S-Aminomethyldihydrolipoylprotein (gcvH) + 5,6,7,8-Tetrahydrofolate => Dihydrolipolprotein (gcvH) + 5,10-Methylenetetrahydrofolate + Ammonium | cytosol | - | CPMLCC_03919 | -
GCCc_1: Glycine-cleavage complex | Dihydrolipolprotein (gcvH) + NAD+ <=> GcvH N6-(lipoyl)lysine + H+ + NADH | cytosol | - | CPMLCC_03919 | -